One subsystem of Model Exported from COBRA Toolbox (emilpaulitz/PCM), a genome-scale metabolic model of an organism or community that the file does not name: 15 reactions and 22 genes.

1. L-arogenate:NADP+ oxidoreductase, EC 1.3.1.78
   NADP+ + Arogenate => NADPH + CO2, carbon dioxide + L-Tyrosine  (chloroplast)
   Genes: ATTul_0_1G24500
   Rhea 15417, 15418; KEGG R00733; MetaNetX MNXR106659

2. prephenate hydro-lyase (decarboxylating; phenylpyruvate-forming), EC 4.2.1.91, 4.2.1.51
   H+, proton + Prephenate <=> H2O, water + CO2, carbon dioxide + Phenylpyruvate  (chloroplast)
   Genes: ATTul_0_1G17090 or ATTul_0_2G27140 or ATTul_0_3G16890 or ATTul_0_5G29270
   Rhea 21648, 21649; KEGG R01373; MetaNetX MNXR151441

3. L-Phenylalanine:2-oxoglutarate aminotransferase, EC 2.6.1.1, 2.6.1.9
   alpha-Ketoglutarate, 2-Oxoglutarate + Phenylalanine <=> Glutamate + Phenylpyruvate  (chloroplast)
   Genes: ATTul_0_2G22120 or ATTul_0_4G39480
   Rhea 25152, 25153; KEGG R00694; MetaNetX MNXR126234

4. L-arogenate:2-oxoglutarate aminotransferase, EC 2.6.1.79
   alpha-Ketoglutarate, 2-Oxoglutarate + Arogenate <=> Glutamate + Prephenate  (chloroplast)
   Genes: ATTul_0_2G22120
   Rhea 22880, 22881; KEGG R07276; MetaNetX MNXR149850

5. Chorismate pyruvatemutase, EC 5.4.99.5
   Chorismate <=> Prephenate  (chloroplast)
   Genes: ATTul_0_3G37920
   Rhea 13897, 13898; KEGG R01715; MetaNetX MNXR153200

6. prephenate:NADP+ oxidoreductase(decarboxylating), EC 1.3.1.13
   NADP+ + H+, proton + Prephenate => NADPH + CO2, carbon dioxide + 3-(4-Hydroxyphenyl)pyruvate  (chloroplast)
   Rhea 21640, 21641; KEGG R01730; MetaNetX MNXR146106
   Note: Imported from aragem model, gpr from Uniprot

7. L-arogenate:2-oxoglutarate aminotransferase, EC 2.6.1.57, 2.6.1.78
   Oxaloacetate + Arogenate <=> Aspartate + Prephenate  (chloroplast)
   Genes: At2g22250
   Rhea 20445, 20446; KEGG R01731; MetaNetX MNXR147400
   Note: Imported from aragem model, gpr from Uniprot

8. Chorismate pyruvate-lyase (amino-accepting), EC 4.1.3.27
   Glutamine + Chorismate => Pyruvate + Glutamate + H+, proton + Anthranilate  (chloroplast)
   Genes: (ATTul_0_2G28870 and At1g24807 and At3g55870 and At5g57890) or (ATTul_0_2G28870 and At1g24909 and At3g55870 and At5g57890) or (ATTul_0_2G28870 and At1g25220 and At3g55870 and At5g57890) or (ATTul_0_2G28870 and At1g24807 and At5g05730 and At5g57890) or (ATTul_0_2G28870 and At1g24909 and At5g05730 and At5g57890) or (ATTul_0_2G28870 and At1g25220 and At5g05730 and At5g57890)
   Rhea 21732, 21733; KEGG R00986; MetaNetX MNXR95843
   Note: GPR curated from Uniprot stating that this enzyme is aheterotetramer, and a phylogenetic tree from an MSA of allgenes from KEGG associated to this reaction to find out whichof the genes not manually curated in Uniprot is an isoform ofwhich manually curated subunit.

9. (1S,2R)-1-C-(indol-3-yl)glycerol 3-phosphate D-glyceraldehyde-3-phosphate-lyase, EC 4.2.1.20, 4.1.2.8
   Indoleglycerol phosphate <=> 2 H+, proton + Glyceraldehyde 3-phosphate + Indole  (chloroplast)
   Genes: (ATTul_0_3G49600 and ATTul_0_4G34570) or (ATTul_0_3G49600 and ATTul_0_5G53290)
   Rhea 14081, 14082; KEGG R02340; MetaNetX MNXR151536

10. N-(5-Phospho-beta-D-ribosyl)anthranilate ketol-isomerase, EC 5.3.1.24
   3 H+, proton + N-(5-Phospho-D-ribosyl)anthranilate => 1-(2-Carboxyphenylamino)-1-deoxy-D-ribulose 5-phosphate  (chloroplast)
   Genes: ATTul_0_1G36340 or ATTul_0_5G14280
   Rhea 21540, 21541; KEGG R03509; MetaNetX MNXR103156

11. 1-(2-Carboxyphenylamino)-1-deoxy-D-ribulose-5-phosphate carboxy-lyase(cyclizing), EC 4.1.1.48
   1-(2-Carboxyphenylamino)-1-deoxy-D-ribulose 5-phosphate => H2O, water + CO2, carbon dioxide + Indoleglycerol phosphate  (chloroplast)
   Rhea 23476, 23477; KEGG R03508; MetaNetX MNXR145290

12. L-serine hydro-lyase [adding 1-C-(indol-3-yl)glycerol 3-phosphate; L-tryptophan and glyceraldehyde-3-phosphate-forming], EC 4.2.1.20
   Serine + Indoleglycerol phosphate => H2O, water + L-Tryptophan + 2 H+, proton + Glyceraldehyde 3-phosphate  (chloroplast)
   Genes: (ATTul_0_3G49600 and ATTul_0_4G34570) or (ATTul_0_3G49600 and ATTul_0_5G53290)
   Rhea 10532, 10533; KEGG R02722; MetaNetX MNXR146414

13. AGN dehydratase, EC 4.2.1.91
   H+, proton + Arogenate => H2O, water + CO2, carbon dioxide + Phenylalanine  (chloroplast)
   Genes: ATTul_0_1G17090 or ATTul_0_2G27140 or ATTul_0_3G16890 or ATTul_0_5G29270
   Rhea 12536, 12537; KEGG R00691; MetaNetX MNXR95958

14. L-serine hydro-lyase (adding indole; L-tryptophan-forming), EC 4.2.1.20
   Serine + Indole => H2O, water + L-Tryptophan  (chloroplast)
   Genes: (ATTul_0_3G49600 and ATTul_0_4G34570) or (ATTul_0_3G49600 and ATTul_0_5G53290)
   Rhea 26434, 26435; KEGG R00674; MetaNetX MNXR146597

15. N-(5-Phospho-D-ribosyl)anthranilate:pyrophosphate phosphoribosyl-transferase, EC 2.4.2.18
   Diphosphate, Pyrophosphate + N-(5-Phospho-D-ribosyl)anthranilate <=> Anthranilate + 5-Phosphoribosyl 1-pyrophosphate  (chloroplast)
   Genes: ATTul_0_5G25500
   Rhea 11768, 11769; KEGG R01073; MetaNetX MNXR190678

Genes: ATTul_0_3G49600, ATTul_0_4G34570, ATTul_0_5G53290, ATTul_0_2G22120, ATTul_0_4G39480, ATTul_0_1G24500, ATTul_0_2G28870, At1g24807, At3g55870, At5g57890, At1g24909, At1g25220, At5g05730, ATTul_0_5G25500, ATTul_0_1G17090, ATTul_0_2G27140, ATTul_0_3G16890, ATTul_0_5G29270, ATTul_0_3G37920, ATTul_0_1G36340, ATTul_0_5G14280, At2g22250

Subsystem: Phenylalanine, tyrosine and tryptophan biosynthesis